One subsystem of KBase model GCF_900011245.1, a genome-scale metabolic model of Bradyrhizobium sp.: 11 reactions and 14 genes.
The model file names no subsystems; reactions are grouped by the subsystem or pathway that their identifiers have in BiGG, VMH, KEGG or MetaCyc, so a group may be only a fragment of its pathway.

reaction | equation | compartment | EC | gene rule | PMID
CoA:apo-[acyl-carrier-protein] pantetheinephosphotransferase | CoA + apo-ACP <=> Adenosine 3-5-bisphosphate + ACP | cytosol | 2.7.8.-, 2.7.8.7 | BN2626_RS31595 | -
ATP:pantothenate 4'-phosphotransferase | ATP + PAN <=> ADP + H+ + 4-phosphopantothenate | cytosol | 2.7.1.33 | BN2626_RS00915 | -
(R)-4'-Phosphopantothenate:L-cysteine ligase | CTP + L-Cysteine + 4-phosphopantothenate => PPi + CMP + 2 H+ + (R)-4'-Phosphopantothenoyl-L-cysteine | cytosol | 6.3.2.5 | BN2626_RS00390 | -
N-[(R)-4'-Phosphopantothenoyl]-L-cysteine carboxy-lyase | H+ + (R)-4'-Phosphopantothenoyl-L-cysteine => CO2 + Phosphopantetheine | cytosol | 4.1.1.36 | BN2626_RS00390 | -
ATP:pantetheine-4'-phosphate adenylyltransferase | ATP + Phosphopantetheine <=> PPi + Dephospho-CoA | cytosol | 2.7.7.3 | BN2626_RS33165 | -
ATP:dephospho-CoA 3'-phosphotransferase | ATP + Dephospho-CoA => ADP + CoA + H+ | cytosol | 2.7.1.24 | BN2626_RS01000 | -
(R)-4'-Phosphopantothenate:L-cysteine ligase | ATP + L-Cysteine + 4-phosphopantothenate => PPi + AMP + 2 H+ + (R)-4'-Phosphopantothenoyl-L-cysteine | cytosol | 6.3.2.5, 6.3.2.51 | BN2626_RS00390 | -
(R)-Pantoate:NADP+ 2-oxidoreductase | NADP + Pantoate <=> NADPH + H+ + 2-Dehydropantoate | cytosol | 1.1.1.169 | BN2626_RS25145 or (BN2626_RS01230 and BN2626_RS33495 and BN2626_RS07415 and BN2626_RS03160 and BN2626_RS17150) | -
2,3-Dihydroxy-3-methylbutanoate:NADP+ oxidoreductase (isomerizing) | NADPH + H+ + ALCTT <=> NADP + 2,3-Dihydroxy-isovalerate | cytosol | 1.1.1.86 | BN2626_RS25145 | -
2,3-Dihydroxy-3-methylbutanoate hydro-lyase | 2,3-Dihydroxy-isovalerate => H2O + 3-Methyl-2-oxobutanoate | cytosol | 4.2.1.9 | BN2626_RS33775 and BN2626_RS26945 and BN2626_RS32890 | -
5,10-Methylenetetrahydrofolate:3-methyl-2-oxobutanoate hydroxymethyltransferase | H2O + 3-Methyl-2-oxobutanoate + 5-10-Methylenetetrahydrofolate => Tetrahydrofolate + 2-Dehydropantoate | cytosol | 2.1.2.11 | - | -

Subsystem: Pantothenate and CoA biosynthesis